Ectocarpus_Saccharina_orthofinder (natJimenez/eukaryo_methods): cutin biosynthesis
Organism: an organism or community that the file does not name
3 reactions and 7 genes.

- palmitoyl-CoA + H2O => H+ + palmitate + coenzyme A in the cytosol. palmitoyl-CoA hydrolase, encoded by (CBJ27056.1) or (CBN74729.1).
- coenzyme A + ATP + 16-hydroxypalmitate => 16-hydroxypalmitoyl-CoA + diphosphate + AMP in the cytosol. 16-hydroxypalmitoyl-CoA synthetase, encoded by (CBN78354.1) or (CBJ27350.1) or (CBJ33606.1) or (CBJ32561.1) or (CBJ33608.1).
- oleoyl-CoA + H2O => oleate + H+ + coenzyme A in the cytosol. palmitoyl-CoA hydrolase, encoded by CBN74729.1.

Genes: CBJ27056.1, CBN74729.1, CBN78354.1, CBJ27350.1, CBJ33606.1, CBJ32561.1, CBJ33608.1